drosopterin and aurodrosopterin biosynthesis in an organism or community that the file does not name
Subsystem of Leptolyngbya_sp.O-77 (paromita98/RECONSTRUCTION-OF-GENOME-SCALE-METABOLIC-MODEL), a genome-scale metabolic model of an organism or community that the file does not name. It holds 6 reactions and 2 genes.

- H2O + GTP => 2 H+ + Formate + 7,8-Dihydroneopterin 3'-triphosphate in the cytosol. GTP 7,8-8,9-dihydrolase (EC 3.5.4.16), encoded by NZ_AP017367_1_1450200_1449658.
- H2O + Formamidopyrimidine nucleoside triphosphate <=> H+ + Formate + 2,5-Diaminopyrimidine nucleoside triphosphate in the cytosol. formamidopyrimidine nucleoside triphosphate amidohydrolase (EC 3.5.4.16), encoded by NZ_AP017367_1_1450200_1449658.
- 2,5-Diaminopyrimidine nucleoside triphosphate <=> 2,5-Diamino-6-(5'-triphosphoryl-3',4'-trihydroxy-2'-oxopentyl)- amino-4-oxopyrimidine in the cytosol. 2,5-Diaminopyrimidine nucleoside triphosphate mutase (EC 3.5.4.16), encoded by NZ_AP017367_1_1450200_1449658.
- 2,5-Diamino-6-(5'-triphosphoryl-3',4'-trihydroxy-2'-oxopentyl)- amino-4-oxopyrimidine => H2O + 7,8-Dihydroneopterin 3'-triphosphate in the cytosol. 2-Amino-4-hydroxy-6-(erythro-1,2,3-trihydroxypropyl) dihydropteridine triphosphate hydrolase (EC 3.5.4.16), encoded by NZ_AP017367_1_1450200_1449658.
- H2O + GTP => H+ + Formamidopyrimidine nucleoside triphosphate in the cytosol. GTP 8,9-hydrolase (EC 3.5.4.16), encoded by NZ_AP017367_1_1450200_1449658.
- H2O + H+ + Guanine => NH3 + XAN in the cytosol. Guanine aminohydrolase (EC 3.5.4.3), encoded by NZ_AP017367_1_3851300_3852625.